KBase model GCF_001007995.1: Pyrimidine metabolism
Organism: Deinococcus soli (ex Cha et al. 2016)
47 reactions and 38 genes.
The model file names no subsystems; reactions are grouped by the subsystem or pathway that their identifiers have in BiGG, VMH, KEGG or MetaCyc, so a group may be only a fragment of its pathway.

- ATP + CMP + H+ ⇌ ADP + CDP in the cytosol. ATP:CMP phosphotransferase (EC 2.7.4.14, 2.7.4.25), encoded by SY84_RS07350.
- CDP + trdrd → H2O + dCDP + trdox in the cytosol. 2'-Deoxycytidine diphosphate:oxidized-thioredoxin 2'-oxidoreductase (EC 1.17.4.1), encoded by SY84_RS15130 and SY84_RS15120 and SY84_RS15125.
- ATP + dCDP ⇌ ADP + dCTP in the cytosol. ATP:dCDP phosphotransferase (EC 2.7.4.6), encoded by SY84_RS05525.
- ATP + H+ + dCMP ⇌ ADP + dCDP in the cytosol. ATP:dCMP phosphotransferase (EC 2.7.4.14, 2.7.4.25), encoded by SY84_RS07350.
- NADPH + H+ + trdox ⇌ NADP + trdrd in the cytosol. NADPH:oxidized-thioredoxin oxidoreductase (EC 1.6.4.5, 1.8.1.9), encoded by SY84_RS08955 and SY84_RS12485 and SY84_RS04840.
- UDP + trdrd → H2O + dUDP + trdox in the cytosol. 2'-Deoxyuridine 5'-diphosphate:oxidized-thioredoxin 2'-oxidoreductase (EC 1.17.4.1), encoded by SY84_RS15130 and SY84_RS15125 and SY84_RS15120.
- ATP + dUDP ⇌ ADP + dUTP in the cytosol. ATP:dUDP phosphotransferase (EC 2.7.4.6), encoded by SY84_RS05525.
- ATP + CDP ⇌ ADP + CTP in the cytosol. ATP:CDP phosphotransferase (EC 2.7.4.6), encoded by SY84_RS05525.
- ATP + NH3 + UTP ⇌ ADP + Phosphate + CTP + 2 H+ in the cytosol. UTP:ammonia ligase(ADP-forming) (EC 6.3.4.2), encoded by SY84_RS13720.
- H2O + dCMP → Phosphate + Deoxycytidine in the cytosol. 2'-Deoxycytidine 5'-monophosphate phosphohydrolase (EC 3.1.3.-, 3.1.3.5), encoded by SY84_RS04560.
- H2O + H+ + Deoxycytidine → NH3 + Deoxyuridine in the cytosol. Deoxycytidine aminohydrolase (EC 3.5.4.14, 3.5.4.5), encoded by SY84_RS01135.
- ATP + Deoxyuridine ⇌ ADP + H+ + dUMP in the cytosol. ATP:deoxyuridine 5'-phosphotransferase (EC 2.7.1.21), encoded by SY84_RS03620.
- H2O + dUMP → Phosphate + Deoxyuridine in the cytosol. 2'-Deoxyuridine 5'-monophosphate phosphohydrolase (EC 3.1.3.5), encoded by SY84_RS04560 or SY84_RS09190.
- Phosphate + Deoxyuridine ⇌ Uracil + deoxyribose-1-phosphate in the cytosol. deoxyuridine:orthophosphate 2-deoxy-D-ribosyltransferase (EC 2.4.2.1, 2.4.2.23, 2.4.2.3), encoded by (SY84_RS14845 and SY84_RS03915) or SY84_RS10005.
- H2O + H+ + Cytosine ⇌ NH3 + Uracil in the cytosol. Cytosine aminohydrolase (EC 3.5.4.1), encoded by SY84_RS13370.
- Uracil + ribose-5-phosphate → H2O + Pseudouridine 5'-phosphate in the cytosol. uracil hydro-lyase (adding D-ribose 5-phosphate;pseudouridine-5'-phosphate-forming) (EC 3.2.-.-, 4.2.1.70), encoded by (SY84_RS14010 and SY84_RS09210) or (SY84_RS00585 and SY84_RS14020 and SY84_RS07375 and SY84_RS00035).
- Uracil + PRPP → PPi + H+ + UMP in the cytosol. UMP:diphosphate phospho-alpha-D-ribosyltransferase (EC 2.4.2.9), encoded by SY84_RS00635 and SY84_RS12725.
- H2O + UMP → Phosphate + Uridine in the cytosol. Uridine 5'-monophosphate phosphohydrolase (EC 3.1.3.5), encoded by SY84_RS04560.
- Phosphate + Uridine ⇌ Uracil + Ribose 1-phosphate in the cytosol. Uridine:phosphate alpha-D-ribosyltransferase (EC 2.4.2.2, 2.4.2.3), encoded by SY84_RS10005.
- Phosphate + Cytidine ⇌ Cytosine + Ribose 1-phosphate in the cytosol. Cytidine:orthophosphate alpha-D-ribosyltransferase (EC 2.4.2.2), encoded by SY84_RS10005.
- GTP + Uridine ⇌ GDP + H+ + UMP in the cytosol. GTP:uridine 5'-phosphotransferase (EC 2.7.1.48), encoded by SY84_RS09160 and SY84_RS06195.
- ATP + Uridine ⇌ ADP + H+ + UMP in the cytosol. ATP:uridine 5'-phosphotransferase (EC 2.7.1.48), encoded by SY84_RS09160 and SY84_RS06195.
- ITP + Uridine ⇌ H+ + IDP + UMP in the cytosol. ITP:uridine 5'-phosphotransferase (EC 2.7.1.48), encoded by SY84_RS06195 and SY84_RS09160.
- ITP + Cytidine ⇌ CMP + H+ + IDP in the cytosol. ITP:cytidine 5'-phosphotransferase (EC 2.7.1.48), encoded by SY84_RS07350.
- 2 H+ + Glucose-1-phosphate + UMP → H2O + UDP-glucose in the cytosol. UDP-glucose glucophosphohydrolase (EC 3.6.1.45, 3.6.1.8, 3.6.1.9), no gene assigned.
- 5-10-Methylenetetrahydrofolate + dUMP → dTMP + Dihydrofolate in the cytosol. 5,10-Methylenetetrahydrofolate:dUMP C-methyltransferase (EC 2.1.1.45), encoded by SY84_RS08975.
- H2O + dTMP → Phosphate + Thymidine in the cytosol. Thymidylate 5'-phosphohydrolase (EC 3.1.3.35, 3.1.3.5), encoded by SY84_RS04560.
- ATP + Thymidine ⇌ ADP + H+ + dTMP in the cytosol. ATP:thymidine 5'-phosphotransferase (EC 2.7.1.21), encoded by SY84_RS03620.
- ATP + H+ + dTMP ⇌ ADP + dTDP in the cytosol. ATP:dTMP phosphotransferase (EC 2.7.4.12, 2.7.4.13, 2.7.4.9), encoded by SY84_RS03275.
- ATP + dTDP ⇌ ADP + TTP in the cytosol. ATP:dTDP phosphotransferase (EC 2.7.4.6), encoded by SY84_RS05525.
- H2O + H+ + dCMP → NH3 + dUMP in the cytosol. dCMP aminohydrolase (EC 3.5.4.12), encoded by SY84_RS08965.
- PRPP + Orotate → PPi + H+ + Orotidylic acid in the cytosol. Orotidine-5'-phosphate:diphosphate phospho-alpha-D-ribosyl-transferase (EC 2.4.2.10), encoded by SY84_RS07385.
- H+ + Orotidylic acid → CO2 + UMP in the cytosol. orotidine-5'-phosphate carboxy-lyase (UMP-forming) (EC 4.1.1.23), encoded by SY84_RS00445.
- H2O + S-Dihydroorotate ⇌ H+ + N-Carbamoyl-L-aspartate in the cytosol. (S)-Dihydroorotate amidohydrolase (EC 3.5.2.3), encoded by SY84_RS12710.
- H2O + 2',3'-Cyclic CMP → H+ + 3'-CMP in the cytosol. 2',3'-Cyclic CMP 3'-nucleotidohydrolase (EC 3.1.4.16), encoded by SY84_RS00160.
- H2O + CMP → Phosphate + Cytidine in the cytosol. Cytidine-5'-monophosphate phosphohydrolase (EC 3.1.3.5, 3.1.3.91), encoded by SY84_RS04560.
- GTP + Cytidine ⇌ GDP + CMP + H+ in the cytosol. GTP:cytidine 5'-phosphotransferase (EC 2.7.1.-, 2.7.1.48), encoded by SY84_RS09160 and SY84_RS06195.
- ATP + Cytidine ⇌ ADP + CMP + H+ in the cytosol. ATP:cytidine 5'-phosphotransferase (EC 2.7.1.-, 2.7.1.213, 2.7.1.48), encoded by SY84_RS06195 and SY84_RS09160.
- UTP + Cytidine ⇌ UDP + CMP + H+ in the cytosol. UTP:cytidine 5'-phosphotransferase (EC 2.7.1.48), encoded by SY84_RS06195 and SY84_RS09160.
- H2O + H+ + Cytidine → NH3 + Uridine in the cytosol. Cytidine aminohydrolase (EC 3.5.4.5), encoded by SY84_RS01135.
- H2O + 2',3'-Cyclic UMP → H+ + 3'-UMP in the cytosol. 2',3'-Cyclic UMP 3'-nucleotidohydrolase (EC 3.1.4.16), encoded by SY84_RS00160.
- H2O + H+ + 5-Methylcytosine → NH3 + Thymine in the cytosol. 5-Methylcytosine aminohydrolase (EC 3.5.4.1), encoded by SY84_RS13370.
- H2O + UppppU → UTP + H+ + UMP in the cytosol. P1,P4-bis(5'-uridyl)-tetraphosphate uridylohydrolase (EC 3.6.1.17), encoded by SY84_RS08970.
- H2O + ATP + L-Glutamine + UTP → ADP + Phosphate + L-Glutamate + CTP + 2 H+ in the cytosol. UTP:L-glutamine amido-ligase (ADP-forming) (EC 6.3.4.2), encoded by SY84_RS13720.
- ATP + UDP ⇌ ADP + UTP in the cytosol. ATP:UDP phosphotransferase (EC 2.7.4.6), encoded by SY84_RS05525.
- H2O + 2 ATP + L-Glutamine + H2CO3 → 2 ADP + Phosphate + L-Glutamate + 2 H+ + Carbamoylphosphate in the cytosol. hydrogen-carbonate:L-glutamine amido-ligase (ADP-forming, carbamate-phosphorylating) (EC 6.3.5.5), encoded by SY84_RS09760 and SY84_RS09840.
- L-Aspartate + Carbamoylphosphate → Phosphate + H+ + N-Carbamoyl-L-aspartate in the cytosol. Carbamoyl-phosphate:L-aspartate carbamoyltransferase (EC 2.1.3.2), encoded by SY84_RS12720.

Genes: SY84_RS07350, SY84_RS05525, SY84_RS04560, SY84_RS00445, SY84_RS13370, SY84_RS08965, SY84_RS07385, SY84_RS12710, SY84_RS09160, SY84_RS06195, SY84_RS00160, SY84_RS03620, SY84_RS14010, SY84_RS09210, SY84_RS00585, SY84_RS14020, SY84_RS07375, SY84_RS00035, SY84_RS00635, SY84_RS12725, SY84_RS13720, SY84_RS12720, SY84_RS08970, SY84_RS09760, SY84_RS09840, SY84_RS10005, SY84_RS01135, SY84_RS15130, SY84_RS15120, SY84_RS15125, SY84_RS09190, SY84_RS14845, SY84_RS03915, SY84_RS03275, SY84_RS08955, SY84_RS12485, SY84_RS04840, SY84_RS08975